blankName (saracardoso/Metabolic_Models): Xenobiotics metabolism
Organism: Homo sapiens
122 reactions and 98 genes.

- benzo[a]pyrene + H+ + NADPH + O2 -> benzo[a]pyrene-9,10-oxide + H2O + NADP+ in the cytosol. MAR06992 (EC 1.14.14.1), encoded by CYP3A43 or CYP3A5 or CYP2C18 or CYP1B1 or CYP2C9 or CYP2C8 or CYP1A1 or CYP3A4 or CYP3A7 or CYP2C19 or CYP3A7-CYP3A51P. Closed in the default model.
- benzo[a]pyrene-9,10-oxide -> 9-hydroxybenzo[a]pyrene in the cytosol. MAR06997, no gene assigned. Closed in the default model.
- 9-hydroxybenzo[a]pyrene + H+ + NADPH + O2 -> 9-hydroxybenzo[a]pyrene-4,5-oxide + H2O + NADP+ in the cytosol. MAR07000 (EC 1.14.14.1), encoded by CYP3A43 or CYP3A5 or CYP2C18 or CYP1B1 or CYP2C9 or CYP2C8 or CYP1A1 or CYP3A4 or CYP3A7 or CYP2C19 or CYP3A7-CYP3A51P. Closed in the default model.
- benzo[a]pyrene + H+ + NADPH + O2 -> benzo[a]pyrene-7,8-oxide + H2O + NADP+ in the cytosol. MAR06993 (EC 1.14.14.1), encoded by CYP3A43 or CYP3A5 or CYP2C18 or CYP1B1 or CYP2C9 or CYP2C8 or CYP1A1 or CYP3A4 or CYP3A7 or CYP2C19 or CYP3A7-CYP3A51P. Closed in the default model.
- benzo[a]pyrene-7,8-oxide + H2O -> benzo[a]pyrene-7,8-diol in the cytosol. MAR06996 (EC 3.3.2.9), encoded by EPHX1. Closed in the default model.
- benzo[a]pyrene-7,8-diol + GSH + H+ -> 7,8-dihydro-7-hydroxy-8-S-glutathionyl-benzo[a]pyrene + H2O in the cytosol. MAR06998 (EC 2.5.1.18), encoded by MGST1 or GSTO2 or GSTP1 or MGST2 or GSTT2 or GSTM1 or GSTM5 or GSTM3 or MGST3 or GSTO1 or GSTM4 or GSTA4 or GSTA3 or GSTA5 or GSTK1 or GSTM2 or GSTA1 or GSTA2. Closed in the default model.
- benzo[a]pyrene-7,8-diol + H+ + NADPH + O2 -> benzo[a]pyrene-7,8-dihydrodiol-9,10-oxide + H2O + NADP+ in the cytosol. MAR06999 (EC 1.14.14.1), encoded by CYP3A43 or CYP3A5 or CYP2C18 or CYP1B1 or CYP2C9 or CYP2C8 or CYP1A1 or CYP3A4 or CYP3A7 or CYP2C19 or CYP3A7-CYP3A51P. Closed in the default model.
- benzo[a]pyrene + H+ + NADPH + O2 -> benzo[a]pyrene-4,5-oxide + H2O + NADP+ in the cytosol. MAR06994 (EC 1.14.14.1), encoded by CYP3A43 or CYP3A5 or CYP2C18 or CYP1B1 or CYP2C9 or CYP2C8 or CYP1A1 or CYP3A4 or CYP3A7 or CYP2C19 or CYP3A7-CYP3A51P. Closed in the default model.
- 4,5-dihydro-4-hydroxy-5-S-glutathionyl-benzo[a]pyrene -> benzo[a]pyrene-4,5-oxide + GSH + H+ in the cytosol. MAR06995 (EC 2.5.1.18), encoded by MGST1 or GSTO2 or GSTP1 or MGST2 or GSTT2 or GSTM1 or GSTM5 or GSTM3 or MGST3 or GSTO1 or GSTM4 or GSTA4 or GSTA3 or GSTA5 or GSTK1 or GSTM2 or GSTA1 or GSTA2. Closed in the default model.
- (1R,2S)-naphthalene 1,2-oxide + GSH -> (1R)-hydroxy-(2R)-glutathionyl-1,2-dihydronaphthalene + H+ in the cytosol. MAR07003 (EC 2.5.1.18), encoded by MGST1 or GSTO2 or GSTP1 or MGST2 or GSTT2 or GSTM1 or GSTM5 or GSTM3 or MGST3 or GSTO1 or GSTM4 or GSTA4 or GSTA3 or GSTA5 or GSTK1 or GSTM2 or GSTA1 or GSTA2. Closed in the default model.
- (1S,2R)-naphthalene 1,2-oxide + GSH -> (1S)-hydroxy-(2S)-glutathionyl-1,2-dihydronaphthalene + H+ in the cytosol. MAR07013 (EC 2.5.1.18), encoded by MGST1 or GSTO2 or GSTP1 or MGST2 or GSTT2 or GSTM1 or GSTM5 or GSTM3 or MGST3 or GSTO1 or GSTM4 or GSTA4 or GSTA3 or GSTA5 or GSTK1 or GSTM2 or GSTA1 or GSTA2. Closed in the default model.
- aflatoxin B1-exo-8,9-epoxide + GSH + H+ -> aflatoxin B1-exo-8,9-epoxide-GSH in the cytosol. MAR07022 (EC 2.5.1.18), encoded by MGST1 or GSTO2 or GSTP1 or MGST2 or GSTT2 or GSTM1 or GSTM5 or GSTM3 or MGST3 or GSTO1 or GSTM4 or GSTA4 or GSTA3 or GSTA5 or GSTK1 or GSTM2 or GSTA1 or GSTA2. Closed in the default model.
- GSH + trichloroethene -> hydrochloride + S-(1,2-dichlorovinyl)glutathione in the cytosol. MAR07029 (EC 2.5.1.18), encoded by MGST1 or GSTO2 or GSTP1 or MGST2 or GSTT2 or GSTM1 or GSTM5 or GSTM3 or MGST3 or GSTO1 or GSTM4 or GSTA4 or GSTA3 or GSTA5 or GSTK1 or GSTM2 or GSTA1 or GSTA2. Closed in the default model.
- bromobenzene-3,4-oxide + GSH + H+ -> 3,4-dihydro-3-hydroxy-4-S-glutathionyl bromobenzene in the cytosol. MAR07041 (EC 2.5.1.18), encoded by MGST1 or GSTO2 or GSTP1 or MGST2 or GSTT2 or GSTM1 or GSTM5 or GSTM3 or MGST3 or GSTO1 or GSTM4 or GSTA4 or GSTA3 or GSTA5 or GSTK1 or GSTM2 or GSTA1 or GSTA2. Closed in the default model.
- bromobenzene-2,3-oxide + GSH + H+ -> 2,3-dihydro-2-S-glutathionyl-3-hydroxy bromobenzene in the cytosol. MAR07050 (EC 2.5.1.18), encoded by MGST1 or GSTO2 or GSTP1 or MGST2 or GSTT2 or GSTM1 or GSTM5 or GSTM3 or MGST3 or GSTO1 or GSTM4 or GSTA4 or GSTA3 or GSTA5 or GSTK1 or GSTM2 or GSTA1 or GSTA2. Closed in the default model.
- 1-nitronaphthalene-5,6-oxide + GSH + H+ -> 1-nitro-5-hydroxy-6-glutathionyl-5,6-dihydronaphthalene in the cytosol. MAR07079 (EC 2.5.1.18), encoded by MGST1 or GSTO2 or GSTP1 or MGST2 or GSTT2 or GSTM1 or GSTM5 or GSTM3 or MGST3 or GSTO1 or GSTM4 or GSTA4 or GSTA3 or GSTA5 or GSTK1 or GSTM2 or GSTA1 or GSTA2. Closed in the default model.
- 1-nitronaphthalene-5,6-oxide + GSH + H+ -> 1-nitro-5-glutathionyl-6-hydroxy-5,6-dihydronaphthalene in the cytosol. MAR07080 (EC 2.5.1.18), encoded by MGST1 or GSTO2 or GSTP1 or MGST2 or GSTT2 or GSTM1 or GSTM5 or GSTM3 or MGST3 or GSTO1 or GSTM4 or GSTA4 or GSTA3 or GSTA5 or GSTK1 or GSTM2 or GSTA1 or GSTA2. Closed in the default model.
- 1-nitronaphthalene-7,8-oxide + GSH + H+ -> 1-nitro-7-hydroxy-8-glutathionyl-7,8-dihydronaphthalene in the cytosol. MAR07083 (EC 2.5.1.18), encoded by MGST1 or GSTO2 or GSTP1 or MGST2 or GSTT2 or GSTM1 or GSTM5 or GSTM3 or MGST3 or GSTO1 or GSTM4 or GSTA4 or GSTA3 or GSTA5 or GSTK1 or GSTM2 or GSTA1 or GSTA2. Closed in the default model.
- 1-nitronaphthalene-7,8-oxide + GSH + H+ -> 1-nitro-7-glutathionyl-8-hydroxy-7,8-dihydronaphthalene in the cytosol. MAR07084 (EC 2.5.1.18), encoded by MGST1 or GSTO2 or GSTP1 or MGST2 or GSTT2 or GSTM1 or GSTM5 or GSTM3 or MGST3 or GSTO1 or GSTM4 or GSTA4 or GSTA3 or GSTA5 or GSTK1 or GSTM2 or GSTA1 or GSTA2. Closed in the default model.
- 2,2-dichloroacetaldehyde + GSH + H+ -> S-(2,2-dichloro-1-hydroxy)ethyl glutathione in the cytosol. MAR07089 (EC 2.5.1.18), encoded by MGST1 or GSTO2 or GSTP1 or MGST2 or GSTT2 or GSTM1 or GSTM5 or GSTM3 or MGST3 or GSTO1 or GSTM4 or GSTA4 or GSTA3 or GSTA5 or GSTK1 or GSTM2 or GSTA1 or GSTA2. Closed in the default model.
- 2-bromoacetaldehyde + GSH -> 2 H+ + hydrobromic acid + S-(formylmethyl)glutathione in the cytosol. MAR07100 (EC 2.5.1.18), encoded by MGST1 or GSTO2 or GSTP1 or MGST2 or GSTT2 or GSTM1 or GSTM5 or GSTM3 or MGST3 or GSTO1 or GSTM4 or GSTA4 or GSTA3 or GSTA5 or GSTK1 or GSTM2 or GSTA1 or GSTA2. Closed in the default model.
- 3 H+ + S-(formylmethyl)glutathione -> S-(2-hydroxyethyl)glutathione in the cytosol. MAR07106, no gene assigned. Closed in the default model.
- 1,2-dibromoethane + GSH -> glutathione episulfonium ion + 2 H+ + 2 hydrobromic acid in the cytosol. MAR07103, encoded by MGST1 or GSTO2 or GSTP1 or MGST2 or GSTT2 or GSTT2B or GSTM1 or GSTM5 or GSTM3 or MGST3 or GSTO1 or GSTM4 or GSTA4 or GSTA3 or GSTA5 or GSTK1 or GSTM2 or GSTA1 or GSTA2. Closed in the default model.
- glutathione episulfonium ion + H2O -> S-(2-hydroxyethyl)glutathione in the cytosol. MAR07104, no gene assigned. Closed in the default model.
- H+ + NADPH + naphthalene + O2 -> (1R,2S)-naphthalene 1,2-oxide + H2O + NADP+ in the cytosol. MAR07001 (EC 1.14.14.1), encoded by CYP3A43 or CYP3A5 or CYP2C18 or CYP1B1 or CYP2C9 or CYP2C8 or CYP1A1 or CYP3A4 or CYP3A7 or CYP2C19 or CYP3A7-CYP3A51P. Closed in the default model.
- (1R,2S)-naphthalene 1,2-oxide + H2O -> 1,2-dihydronaphthalene-1,2-diol in the cytosol. MAR07004 (EC 3.3.2.9), encoded by EPHX1. Closed in the default model.
- 1,2-dihydronaphthalene-1,2-diol + NADP+ -> H+ + NADPH + naphthalene-1,2-diol in the cytosol. MAR07005 (EC 1.3.1.20), encoded by DHDH or AKR1C2 or AKR1C1 or AKR1C3 or AKR1C4. Closed in the default model.
- naphthalene-1,2-diol -> 1,2-naphthoquinone + 2 H+ in the cytosol. MAR07006, no gene assigned. Closed in the default model.
- 1,2-dihydronaphthalene-1,2-diol + H+ + NADPH + O2 -> 1,2-dihydroxy-3,4-epoxy-1,2,3,4-tetrahydronaphthalene + H2O + NADP+ in the cytosol. MAR07007, no gene assigned. Closed in the default model.
- (1R,2S)-naphthalene 1,2-oxide -> 1-naphthol in the cytosol. MAR07008, no gene assigned. Closed in the default model.
- 1-naphthol + H+ + NADPH + O2 -> 1,4-dihydroxynaphthalene + H2O + NADP+ in the cytosol. MAR07009, no gene assigned. Closed in the default model.
- 1,4-dihydroxynaphthalene -> 1,4-naphthoquinone + 2 H+ in the cytosol. MAR07010, no gene assigned. Closed in the default model.
- (1R,2S)-naphthalene 1,2-oxide -> 2-naphthol in the cytosol. MAR07011, no gene assigned. Closed in the default model.
- 2-naphthol + H+ + NADPH + O2 -> H2O + NADP+ + naphthalene-1,2-diol in the cytosol. MAR07012, no gene assigned. Closed in the default model.
- H+ + NADPH + naphthalene + O2 -> (1S,2R)-naphthalene 1,2-oxide + H2O + NADP+ in the cytosol. MAR07002 (EC 1.14.14.1), encoded by CYP3A43 or CYP3A5 or CYP2C18 or CYP1B1 or CYP2C9 or CYP2C8 or CYP1A1 or CYP3A4 or CYP3A7 or CYP2C19 or CYP3A7-CYP3A51P. Closed in the default model.
- (1S,2R)-naphthalene 1,2-oxide + H2O -> 1,2-dihydronaphthalene-1,2-diol in the cytosol. MAR07014 (EC 3.3.2.9), encoded by EPHX1. Closed in the default model.
- (1S,2R)-naphthalene 1,2-oxide -> 1-naphthol in the cytosol. MAR07015, no gene assigned. Closed in the default model.
- (1S,2R)-naphthalene 1,2-oxide -> 2-naphthol in the cytosol. MAR07016, no gene assigned. Closed in the default model.
- aflatoxin B1 + H+ + NADPH + O2 -> aflatoxin Q1 + H2O + NADP+ in the cytosol. MAR07017 (EC 1.14.14.1), encoded by CYP3A43 or CYP3A5 or CYP2C18 or CYP1B1 or CYP2C9 or CYP2C8 or CYP1A1 or CYP3A4 or CYP3A7 or CYP2C19. Closed in the default model.
- aflatoxin B1 + H+ + NADPH + O2 -> aflatoxin M1 + H2O + NADP+ in the cytosol. MAR07018 (EC 1.14.14.1), encoded by CYP1A2. Closed in the default model.
- aflatoxin M1 + H+ + NADPH + O2 -> aflatoxin M1-8,9-epoxide + H2O + NADP+ in the cytosol. MAR07019 (EC 1.14.14.1), encoded by CYP3A43 or CYP3A5 or CYP2C18 or CYP1B1 or CYP2C9 or CYP2C8 or CYP1A1 or CYP3A4 or CYP3A7 or CYP2C19. Closed in the default model.
- aflatoxin B1 + H+ + NADPH + O2 -> aflatoxin B1-endo-8,9-epoxide + H2O + NADP+ in the cytosol. MAR07020 (EC 1.14.14.1), encoded by CYP1A2. Closed in the default model.
- aflatoxin B1 + H+ + NADPH + O2 -> aflatoxin B1-exo-8,9-epoxide + H2O + NADP+ in the cytosol. MAR07021 (EC 1.14.14.1), encoded by CYP3A43 or CYP3A5 or CYP2C18 or CYP1B1 or CYP2C9 or CYP2C8 or CYP1A1 or CYP3A4 or CYP3A7 or CYP2C19 or CYP3A7-CYP3A51P. Closed in the default model.
- aflatoxin B1-exo-8,9-epoxide + H2O -> aflatoxin B1 diol in the cytosol. MAR07023 (EC 3.3.2.9), encoded by EPHX1. Closed in the default model.
- aflatoxin B1 diol -> aflatoxin B1 dialdehyde + H+ in the cytosol. MAR07024, no gene assigned. Closed in the default model.
- aflatoxin B1 dialdehyde + 2 H+ -> 1,2,3,4-tetrahydro-alpha,7-dihydroxy-beta-(hydroxymethyl)-9-methoxy-3,4-dioxocyclopenta[c][1]benzopyran-6-propanal in the cytosol. MAR07025 (EC 1.1.1.11), encoded by AKR7A2 or AKR7A3. Closed in the default model.
- 1,2,3,4-tetrahydro-alpha,7-dihydroxy-beta-(hydroxymethyl)-9-methoxy-3,4-dioxocyclopenta[c][1]benzopyran-6-propanal + 3 H+ -> 6-[2,3-dihydroxy-1-(hydroxymethyl)propyl]-1,2-dihydro-7-hydroxy-9-methoxy-cyclopenta[c][1]benzopyran-3,4-dione in the cytosol. MAR07026 (EC 1.1.1.11), encoded by AKR7A2 or AKR7A3. Closed in the default model.
- aflatoxin B1 dialdehyde + 2 H+ -> alpha-(1,2-dihydroxyethyl)-1,2,3,4-tetrahydro-7-hydroxy-9-methoxy-3,4-dioxocyclopenta[c][1]benzopyran-6-acetaldehyde in the cytosol. MAR07027 (EC 1.1.1.11), encoded by AKR7A2 or AKR7A3. Closed in the default model.
- alpha-(1,2-dihydroxyethyl)-1,2,3,4-tetrahydro-7-hydroxy-9-methoxy-3,4-dioxocyclopenta[c][1]benzopyran-6-acetaldehyde + 3 H+ -> 6-[2,3-dihydroxy-1-(hydroxymethyl)propyl]-1,2-dihydro-7-hydroxy-9-methoxy-cyclopenta[c][1]benzopyran-3,4-dione in the cytosol. MAR07028 (EC 1.1.1.11), encoded by AKR7A2 or AKR7A3. Closed in the default model.
- H+ + NADPH + O2 + trichloroethene -> H2O + NADP+ + TAG epoxide in the cytosol. MAR07030 (EC 1.14.14.1), encoded by CYP3A43 or CYP3A5 or CYP2C18 or CYP1B1 or CYP2C9 or CYP2C8 or CYP1A1 or CYP3A4 or CYP3A7 or CYP2C19 or CYP3A7-CYP3A51P. Closed in the default model.
- TAG epoxide -> dichloroacetyl chloride in the cytosol. MAR07031, no gene assigned. Closed in the default model.
- dichloroacetyl chloride + 2 NADPH + O2 -> chloride + dichloroacetate + H2O + 2 NADP+ in the cytosol. MAR07032, no gene assigned. Closed in the default model.
- H+ + NADPH + O2 + trichloroethene -> chloral + H2O + NADP+ in the cytosol. MAR07033 (EC 1.14.14.1), encoded by CYP3A43 or CYP3A5 or CYP2C18 or CYP1B1 or CYP2C9 or CYP2C8 or CYP1A1 or CYP3A4 or CYP3A7 or CYP2C19 or CYP3A7-CYP3A51P. Closed in the default model.
- chloral + H2O -> chloral hydrate in the cytosol. MAR07034, no gene assigned. Closed in the default model.
- chloral hydrate + NAD+ -> 2 H+ + NADH + trichloroacetate in the cytosol. MAR07035 (EC 1.2.1.5), encoded by ALDH3B1 or ALDH3A1 or ALDH3B2 or ALDH1A3. Closed in the default model.
- NADPH + trichloroacetate -> chloride + dichloroacetate + NADP+ in the cytosol. MAR07037, no gene assigned. Closed in the default model.
- chloral hydrate + H+ + NADH -> H2O + NAD+ + trichloroethanol in the cytosol. MAR07038 (EC 1.1.1.1), encoded by ADHFE1 or ADH6 or ADH1A or ADH7 or ADH1B or ADH5 or ADH4 or ADH1C. Closed in the default model.
- H+ + 2 NADPH + 2 O2 + trichloroethanol -> 3 H2O + 2 NADP+ + trichloroacetate in the cytosol. MAR07036 (EC 1.14.14.1), encoded by CYP3A43 or CYP3A5 or CYP2C18 or CYP1B1 or CYP2C9 or CYP2C8 or CYP1A1 or CYP3A4 or CYP3A7 or CYP2C19 or CYP3A7-CYP3A51P. Closed in the default model.
- trichloroethanol + UDP-glucuronate -> H+ + trichloroethanol glucuronide + UDP in the cytosol. MAR07039 (EC 2.4.1.17), encoded by UGT2B10 or UGT2A3 or UGT2B28 or UGT3A1 or UGT2B4 or UGT1A6 or UGT3A2 or UGT2B7 or UGT2A1 or UGT2B15 or UGT2B17 or UGT2B11 or UGT1A5 or UGT1A9 or UGT1A1 or UGT1A8 or UGT1A10 or UGT1A3 or UGT1A7 or UGT1A4. Closed in the default model.
- bromobenzene + H+ + NADPH + O2 -> bromobenzene-3,4-oxide + H2O + NADP+ in the cytosol. MAR07040 (EC 1.14.14.1), encoded by CYP3A43 or CYP3A5 or CYP2C18 or CYP1B1 or CYP2C9 or CYP2C8 or CYP1A1 or CYP3A4 or CYP3A7 or CYP2C19 or CYP3A7-CYP3A51P. Closed in the default model.
- bromobenzene-3,4-oxide + H2O -> bromobenzene-3,4-dihydrodiol in the cytosol. MAR07042 (EC 3.3.2.9), encoded by EPHX1. Closed in the default model.
- bromobenzene-3,4-dihydrodiol -> 4-bromocatechol + 2 H+ in the cytosol. MAR07047, no gene assigned. Closed in the default model.
- 4-bromocatechol -> 4-bromo-3,5-cyclohexadiene-1,2-dione + 2 H+ in the cytosol. MAR07046, no gene assigned. Closed in the default model.
- bromobenzene-3,4-oxide -> 4-bromophenol in the cytosol. MAR07043, no gene assigned. Closed in the default model.
- 4-bromophenol + H+ + NADPH + O2 -> 4-bromophenol-2,3-epoxide + H2O + NADP+ in the cytosol. MAR07044 (EC 1.14.14.1), encoded by CYP2E1. Closed in the default model.
- 4-bromophenol-2,3-epoxide -> 4-bromocatechol in the cytosol. MAR07045, no gene assigned. Closed in the default model.
- bromobenzene + H+ + NADPH + O2 -> bromobenzene-2,3-oxide + H2O + NADP+ in the cytosol. MAR07048 (EC 1.14.14.1), encoded by CYP3A43 or CYP3A5 or CYP2C18 or CYP1B1 or CYP2C9 or CYP2C8 or CYP1A1 or CYP3A4 or CYP3A7 or CYP2C19 or CYP3A7-CYP3A51P. Closed in the default model.
- 2-bromophenol -> bromobenzene-2,3-oxide in the cytosol. MAR07049, no gene assigned. Closed in the default model.
- 7,12-dimethylbenz[a]anthracene + H+ + NADPH + O2 -> 1a,11b-dihydro-4,9-dimethylbenz[a]anthra[3,4-b]oxirene + H2O + NADP+ in the cytosol. MAR07052 (EC 1.14.14.1), encoded by CYP1B1. Closed in the default model.
- 1a,11b-dihydro-4,9-dimethylbenz[a]anthra[3,4-b]oxirene + H2O -> trans-3,4-dihydro-3,4-dihydroxy-7,12-dimethylbenz[a]anthracene in the cytosol. MAR07055 (EC 3.3.2.9), encoded by EPHX1. Closed in the default model.
- H+ + NADPH + O2 + trans-3,4-dihydro-3,4-dihydroxy-7,12-dimethylbenz[a]anthracene -> (1aalpha,2beta,3alpha,11calpha)-1a,2,3,11c-tetrahydro-6,11-dimethylbenzo[6,7]phenanthro[3,4-b]oxirene-2,3-diol + H2O + NADP+ in the cytosol. MAR07056 (EC 1.14.14.1), encoded by CYP3A43 or CYP3A5 or CYP2C18 or CYP1B1 or CYP2C9 or CYP2C8 or CYP1A1 or CYP3A4 or CYP3A7 or CYP2C19 or CYP3A7-CYP3A51P. Closed in the default model.
- 7,12-dimethylbenz[a]anthracene + H+ + NADPH + O2 -> 7-hydroxymethyl-12-methylbenz[a]anthracene + H2O + NADP+ in the cytosol. MAR07053 (EC 1.14.14.1), encoded by CYP3A43 or CYP3A5 or CYP2C18 or CYP1B1 or CYP2C9 or CYP2C8 or CYP1A1 or CYP3A4 or CYP3A7 or CYP2C19. Closed in the default model.
- 7-hydroxymethyl-12-methylbenz[a]anthracene + PAPS -> 7-hydroxymethyl-12-methylbenz[a]anthracene sulfate + PAP in the cytosol. MAR07057 (EC 2.8.2.14), encoded by SULT2A1. Closed in the default model.
- 7,12-dimethylbenz[a]anthracene + H+ + NADPH + O2 -> 7,12-dimethylbenz[a]anthracene 5,6-oxide + H2O + NADP+ in the cytosol. MAR07054 (EC 1.14.14.1), encoded by CYP3A43 or CYP3A5 or CYP2C18 or CYP1B1 or CYP2C9 or CYP2C8 or CYP1A1 or CYP3A4 or CYP3A7 or CYP2C19 or CYP3A7-CYP3A51P. Closed in the default model.
- 7,12-dimethylbenz[a]anthracene 5,6-oxide + H2O -> trans-5,6-dihydro-5,6-dihydroxy-7,12-dimethylbenz[a]anthracene in the cytosol. MAR07058 (EC 3.3.2.9), encoded by EPHX1. Closed in the default model.
- 4-(n-nitrosomethylamino)-1-(3-pyridyl)-1-butanone + H+ + NADPH -> 4-(methylnitrosamino)-1-(3-pyridyl)-1-butanol + NADP+ in the cytosol. MAR07059 (EC 1.1.1.146, 1.1.1.184, 1.3.1.20), encoded by DHDH or HSD11B1 or AKR1C2 or CBR1 or CBR3 or AKR1C1 or AKR1C3 or AKR1C4. Closed in the default model.
- 4-(methylnitrosamino)-1-(3-pyridyl)-1-butanol + H+ + NADPH + O2 -> 1-(methylnitrosoamino)-4-(3-pyridinyl)-1,4-butanediol + H2O + NADP+ in the cytosol. MAR07063, encoded by CYP2A13. Closed in the default model.
- 1-(methylnitrosoamino)-4-(3-pyridinyl)-1,4-butanediol -> 5-(3-pyridyl)-2-hydroxytetrahydrofuran + N-nitrosomethanamine in the cytosol. MAR07073, no gene assigned. Closed in the default model.
- 5-(3-pyridyl)-2-hydroxytetrahydrofuran + NADPH + O2 -> gamma-hydroxy-3-pyridinebutanoate + H2O + NADP+ in the cytosol. MAR07074, no gene assigned. Closed in the default model.
- 4-(methylnitrosamino)-1-(3-pyridyl)-1-butanol + H+ + NADPH + O2 -> alpha-[3-[(hydroxymethyl)nitrosoamino]propyl]-3-pyridinemethanol + H2O + NADP+ in the cytosol. MAR07064, encoded by CYP2A13. Closed in the default model.
- alpha-[3-[(hydroxymethyl)nitrosoamino]propyl]-3-pyridinemethanol -> alpha-[3-(nitrosoamino)propyl]-3-pyridinemethanol + formaldehyde in the cytosol. MAR07077, no gene assigned. Closed in the default model.
- alpha-[3-(nitrosoamino)propyl]-3-pyridinemethanol -> 1-(3-pyridinyl)-1,4-butanediol + nitrogen in the cytosol. MAR07075, no gene assigned. Closed in the default model.
- 1-(3-pyridinyl)-1,4-butanediol + NADPH + O2 -> gamma-hydroxy-3-pyridinebutanoate + 2 H+ + H2O + NADP+ in the cytosol. MAR07076, no gene assigned. Closed in the default model.
- 4-(methylnitrosamino)-1-(3-pyridyl)-1-butanol + UDP-glucuronate -> 4-(methylnitrosamino)-1-(3-pyridyl)-1-butanol glucuronide + UDP in the cytosol. MAR07065 (EC 2.4.1.17), encoded by UGT2B10 or UGT2A3 or UGT2B28 or UGT3A1 or UGT2B4 or UGT1A6 or UGT3A2 or UGT2B7 or UGT2A1 or UGT2B15 or UGT2B17 or UGT2B11 or UGT1A5 or UGT1A9 or UGT1A1 or UGT1A8 or UGT1A10 or UGT1A3 or UGT1A7 or UGT1A4. Closed in the default model.
- 4-(methylnitrosamino)-1-(3-pyridyl)-1-butanol + UDP-glucuronate -> NNAL-N-glucuronide + UDP in the cytosol. MAR07066 (EC 2.4.1.17), encoded by UGT2B10 or UGT2A3 or UGT2B28 or UGT3A1 or UGT2B4 or UGT1A6 or UGT3A2 or UGT2B7 or UGT2A1 or UGT2B15 or UGT2B17 or UGT2B11 or UGT1A5 or UGT1A9 or UGT1A1 or UGT1A8 or UGT1A10 or UGT1A3 or UGT1A7 or UGT1A4. Closed in the default model.
- 4-(methylnitrosamino)-1-(3-pyridyl)-1-butanol + H+ + NADPH + O2 -> 4-(methylnitrosamino)-1-(3-pyridyl-N-oxide)-1-butanol + H2O + NADP+ in the cytosol. MAR07067, no gene assigned. Closed in the default model.
- 4-(n-nitrosomethylamino)-1-(3-pyridyl)-1-butanone + H+ + NADPH + O2 -> 4-[(hydroxymethyl)nitrosoamino]-1-(3-pyridinyl)-1-butanone + H2O + NADP+ in the cytosol. MAR07060 (EC 1.14.14.1), encoded by CYP3A43 or CYP3A5 or CYP2C18 or CYP1B1 or CYP2C9 or CYP2C8 or CYP1A1 or CYP3A4 or CYP3A7 or CYP2C19 or CYP3A7-CYP3A51P. Closed in the default model.
- 4-[(hydroxymethyl)nitrosoamino]-1-(3-pyridinyl)-1-butanone -> 4-(nitrosoamino)-1-(3-pyridinyl)-1-butanone + formaldehyde in the cytosol. MAR07068, no gene assigned. Closed in the default model.
- 4-(nitrosoamino)-1-(3-pyridinyl)-1-butanone -> 4-hydroxy-1-(3-pyridinyl)-1-butanone + nitrogen in the cytosol. MAR07069, no gene assigned. Closed in the default model.
- 4-hydroxy-1-(3-pyridinyl)-1-butanone + NADPH + O2 -> 3-succinoylpyridine + H+ + H2O + NADP+ in the cytosol. MAR07070, no gene assigned. Closed in the default model.
- 4-(n-nitrosomethylamino)-1-(3-pyridyl)-1-butanone + H+ + NADPH + O2 -> 4-hydroxy-4-(methylnitrosoamino)-1-(3-pyridinyl)-1-butanone + H2O + NADP+ in the cytosol. MAR07061 (EC 1.14.14.1), encoded by CYP2D6 or CYP2E1 or CYP2A13 or CYP2A7 or CYP2A6. Closed in the default model.
- 4-hydroxy-4-(methylnitrosoamino)-1-(3-pyridinyl)-1-butanone -> 4-oxo-1-(3-pyridyl)-1-butanone + N-nitrosomethanamine in the cytosol. MAR07071, no gene assigned. Closed in the default model.
- 4-oxo-1-(3-pyridyl)-1-butanone + H+ + NADPH + O2 -> 3-succinoylpyridine + H2O + NADP+ in the cytosol. MAR07072, no gene assigned. Closed in the default model.
- 4-(n-nitrosomethylamino)-1-(3-pyridyl)-1-butanone + H+ + NADPH + O2 -> 4-(methylnitrosamino)-1-(1-oxido-3-pyridinyl)-1-butanone + H2O + NADP+ in the cytosol. MAR07062, no gene assigned.
- 1-nitronaphthalene + 2 H+ + NADPH + O2 -> 1-nitronaphthalene-5,6-oxide + H2O + NADP+ in the cytosol. MAR07078 (EC 1.14.14.1), encoded by CYP3A43 or CYP3A5 or CYP2C18 or CYP1B1 or CYP2C9 or CYP2C8 or CYP1A1 or CYP3A4 or CYP3A7 or CYP2C19 or CYP3A7-CYP3A51P. Closed in the default model.
- 1-nitronaphthalene-5,6-oxide + H2O -> 1-nitro-5,6-dihydroxy-dihydronaphthalene in the cytosol. MAR07081 (EC 3.3.2.9), encoded by EPHX1. Closed in the default model.
- 1-nitronaphthalene + 2 H+ + NADPH + O2 -> 1-nitronaphthalene-7,8-oxide + H2O + NADP+ in the cytosol. MAR07082 (EC 1.14.14.1), encoded by CYP3A43 or CYP3A5 or CYP2C18 or CYP1B1 or CYP2C9 or CYP2C8 or CYP1A1 or CYP3A4 or CYP3A7 or CYP2C19 or CYP3A7-CYP3A51P. Closed in the default model.
- 1-nitronaphthalene + 3 H+ -> 1-nitrosonaphthalene + H2O in the cytosol. MAR07085, no gene assigned. Closed in the default model.
- 1-nitrosonaphthalene + 2 H+ -> N-hydroxy-1-aminonaphthalene in the cytosol. MAR07086, no gene assigned. Closed in the default model.
- 2 H+ + N-hydroxy-1-aminonaphthalene -> 1-naphthylamine + H2O in the cytosol. MAR07087, no gene assigned. Closed in the default model.
- 1,1-dichloroethylene + H+ + NADPH + O2 -> 2,2-dichloroacetaldehyde + H2O + NADP+ in the cytosol. MAR07088 (EC 1.14.14.1), encoded by CYP3A43 or CYP3A5 or CYP2C18 or CYP1B1 or CYP2C9 or CYP2C8 or CYP1A1 or CYP3A4 or CYP3A7 or CYP2C19 or CYP3A7-CYP3A51P. Closed in the default model.
- 2,2-dichloroacetaldehyde + H2O -> 2,2-dichloro-1,1-ethanediol in the cytosol. MAR07090, no gene assigned. Closed in the default model.
- 1,2-dibromoethane + NADPH + O2 -> 2-bromoacetaldehyde + H2O + hydrobromic acid + NADP+ in the cytosol. MAR07099 (EC 1.14.14.1), encoded by CYP2E1. Closed in the default model.
- PAPS + PNP -> 4-nitrophenyl-sulfate + H+ + PAP in the cytosol. MAR07688 (EC 2.8.2.1), encoded by SULT1A1 or SULT1A2 or SULT1A4 or SULT1A3. Closed in the default model.
- debrisoquin + H+ + NADPH + O2 -> 4-hydroxy-debrisoquine + H2O + NADP+ in the cytosol. MAR08032 (EC 1.14.13.-), encoded by CYP2C9 or CYP2C19.
- H+ + NADPH + O2 + PNP -> 4-nitrocatechol + H2O + NADP+ in the cytosol. MAR08034 (EC 1.14.13.-), encoded by CYP2E1. Closed in the default model.
- H+ + lauric acid + NADPH + O2 -> 12-hydroxydodecanoic acid + H2O + NADP+ in the cytosol. MAR08036 (EC 1.14.15.3), encoded by CYP4A22 or CYP4A11. Closed in the default model.
- H+ + myristic acid + NADPH + O2 -> 14-hydroxytetradecanoic acid + H2O + NADP+ in the cytosol. MAR08037 (EC 1.14.15.3), encoded by CYP4A22 or CYP4A11. Closed in the default model.
- H+ + NADPH + O2 + palmitate -> 16-hydroxyhexadecanoic acid + H2O + NADP+ in the cytosol. MAR08038 (EC 1.14.15.3), encoded by CYP4A22 or CYP4A11.
- coumarin + H+ + NADPH + O2 -> H2O + NADP+ + umbelliferone in the cytosol. MAR08040 (EC 1.14.14.1), encoded by CYP2A13 or CYP2A7 or CYP2A6. Closed in the default model.
- antipyrine + H+ + NADPH + 0.5 O2 -> edaravone + methanol + NADP+ in the cytosol. MAR08043 (EC 1.14.14.1), encoded by CYP2C18.
- H+ + NADPH + O2 + omeprazole -> 5-hydroxy-omeprazole + H2O + NADP+ in the cytosol. MAR08046 (EC 1.14.13.-), encoded by CYP2C19.
- H+ + NADPH + O2 + paclitaxel -> 6-hydroxypaclitaxel + H2O + NADP+ in the cytosol. MAR08049 (EC 1.14.14.1), encoded by CYP2C8. Closed in the default model.
- H+ + NADPH + O2 + tolbutamide -> 4-hydroxy-tolbutamide + H2O + NADP+ in the cytosol. MAR08052 (EC 1.14.13.-), encoded by CYP2C9. Closed in the default model.
- H+ + NADPH + nifedipine + O2 -> H2O + hydroxy-nifedipine + NADP+ in the cytosol. MAR08055 (EC 1.14.13.32), encoded by CYP3A4. Closed in the default model.
- ebastine + H+ + NADPH + O2 -> H2O + hydroxylated-ebastine + NADP+ in the endoplasmic reticulum. MAR08059 (EC 1.14.14.1), encoded by CYP4F12. Closed in the default model.
- H+ + limonene + NADPH + O2 -> (-)-trans-carveol + H2O + NADP+ in the cytosol. MAR08596 (EC 1.14.13.80), encoded by CYP2C9 or CYP2C19.
- H+ + limonene + NADPH + O2 -> H2O + NADP+ + perillyl alcohol in the cytosol. MAR08598, encoded by CYP2C9 or CYP2C19. Closed in the default model.
- (+)-alpha-pinene + H+ + NADPH + O2 -> alpha-pinene-oxide + H2O + NADP+ in the cytosol. MAR08601, encoded by CYP2C9 or CYP2C19. Closed in the default model.
- 4-nitrophenyl-phosphate + H2O -> Pi + PNP in the extracellular. MAR09569 (EC 3.1.3.1, 3.1.3.2, 3.1.3.41), encoded by ALDH3B1 or ACP3 or ACP5 or ACP2 or ACP4 or ACP1 or PXYLP1 or ALPL or ACP6 or ALPP or ALPG or ALPI or ALDH1A3. PMID 11797369, 1730777, 388794. Closed in the default model.
Boundary reactions, extracellular, both ways: lovastatin-hydroxyacid form.
Boundary reactions, extracellular, closed by default: pitavastatin-M13.

Genes: CYP3A43, CYP3A5, CYP2C18, CYP1B1, CYP2C9, CYP2C8, CYP1A1, CYP3A4, CYP3A7, CYP2C19, CYP3A7-CYP3A51P, MGST1, GSTO2, GSTP1, MGST2, GSTT2, GSTM1, GSTM5, GSTM3, MGST3, GSTO1, GSTM4, GSTA4, GSTA3, GSTA5, GSTK1, GSTM2, GSTA1, GSTA2, EPHX1, DHDH, AKR1C2, AKR1C1, AKR1C3, AKR1C4, CYP1A2, AKR7A2, AKR7A3, ALDH3B1, ALDH3A1, ALDH3B2, ALDH1A3, ADHFE1, ADH6, ADH1A, ADH7, ADH1B, ADH5, ADH4, ADH1C, UGT2B10, UGT2A3, UGT2B28, UGT3A1, UGT2B4, UGT1A6, UGT3A2, UGT2B7, UGT2A1, UGT2B15, UGT2B17, UGT2B11, UGT1A5, UGT1A9, UGT1A1, UGT1A8, UGT1A10, UGT1A3, UGT1A7, UGT1A4, CYP2E1, SULT2A1, HSD11B1, CBR1, CBR3, CYP2D6, CYP2A13, CYP2A7, CYP2A6, GSTT2B, SULT1A1, SULT1A2, SULT1A4, SULT1A3, CYP4A22, CYP4A11, CYP4F12, ACP3, ACP5, ACP2, ACP4, ACP1, PXYLP1, ALPL, ACP6, ALPP, ALPG, ALPI